Methionine Metabolism in Saccharomyces cerevisiae S288C
Subsystem of iMM904_peroxisome_gpd1-updated_fbc2 (silicolife/yeastchassis), a genome-scale metabolic model of Saccharomyces cerevisiae S288C. It holds 20 reactions and 16 genes.

reaction | equation | compartment | EC | gene rule | PMID
cystathione b lyase peroxisomal | L Cystathionine + H2O → L Homocysteine + Ammonium + Pyruvate | peroxisome | 4.4.1.8 | STR3 | -
homoserine O trans acetylase | Acetyl CoA + L Homoserine ⇌ O Acetyl L homoserine + CoA | cytosol | 2.3.1.31 | MET2 | -
O acetylhomoserine thiol lyase | O Acetyl L homoserine + Methanethiol → Acetate + H + L Methionine | cytosol | 4.2.99.10 | MET17 | -
methionine adenosyltransferase | ATP + H2O + L Methionine → S Adenosyl L methionine + Phosphate + Diphosphate | cytosol | 2.5.1.6 | SAM2 or SAM1 | -
adenosylmethionine decarboxylase | S Adenosyl L methionine + H → S Adenosylmethioninamine + CO2 | cytosol | 4.1.1.50 | SPE2 | -
diphthine synthase | S Adenosyl L methionine + 2 3 Carboxy 3 aminopropyl L histidine → S Adenosyl L homocysteine + 2 3 Carboxy 3 methylammonio propyl L histidine + H | cytosol | 2.1.1.98 | DPH5 | -
adenosylhomocysteinase | S Adenosyl L homocysteine + H2O → Adenosine + L Homocysteine | cytosol | 3.3.1.1 | SAH1 | -
methionine synthase | 5 Methyltetrahydrofolate + L Homocysteine → H + L Methionine + 5 6 7 8 Tetrahydrofolate | cytosol | 2.1.1.13 | MET6 | -
5 methyltetrahydropteroyltriglutamate homocysteine S methyltransferase | L Homocysteine + 5 Methyltetrahydropteroyltri L glutamate → Tetrahydropteroyltri L glutamate + L Methionine | cytosol | 2.1.1.14 | MET6 | -
O acetylhomoserine thiol lyase | O Acetyl L homoserine + Hydrogen sulfide → Acetate + H + L Homocysteine | cytosol | 4.2.99.8 | MET17 | -
metb1 | O Acetyl L homoserine + L Cysteine → Acetate + L Cystathionine + H | cytosol | 2.5.1.48 | STR2 | -
cystathionine g lyase | L Cystathionine + H2O → 2 Oxobutanoate + L Cysteine + Ammonium | cytosol | 4.4.1.1 | CYS3 | -
O succinylhomoserine lyase elimination reversible | H2O + O Succinyl L homoserine ⇌ 2 Oxobutanoate + H + Ammonium + Succinate | cytosol | 4.2.99.9 | YML082W | -
O succinylhomoserine lyase L cysteine | L Cysteine + O Succinyl L homoserine → L Cystathionine + H + Succinate | cytosol | 4.2.99.9 | - | -
cystathionine b lyase | L Cystathionine + H2O → L Homocysteine + Ammonium + Pyruvate | cytosol | 4.4.1.8 | IRC7 | -
5 methylthioadenosine phosphorylase | 5 Methylthioadenosine + Phosphate → 5 Methylthio 5 deoxy D ribose 1 phosphate + Adenine | cytosol | 2.4.2.28 | MEU1 | -
5 methylthioribose 1 phosphate isomerase | 5 Methylthio 5 deoxy D ribose 1 phosphate ⇌ 5 Methylthio 5 deoxy D ribulose 1 phosphate | cytosol | 5.3.1.23 | - | -
5 Methylthio 5 deoxy D ribulose 1 phosphate dehydratase | 5 Methylthio 5 deoxy D ribulose 1 phosphate → 2 3 diketo 5 methylthio 1 phosphopentane + H2O | cytosol | 4.2.1.109 | - | -
2 3 diketo 5 methylthio 1 phosphopentane degradation reaction | 2 3 diketo 5 methylthio 1 phosphopentane + 3 H2O → 2 keto 4 methylthiobutyrate + Formate + 6 H + Phosphate | cytosol | - | UTR4 and ADI1 | -
2 keto 4 methylthiobutyrate transamination | 2 keto 4 methylthiobutyrate + L Glutamate → 2 Oxoglutarate + L Methionine | cytosol | 2.6.1.5, 2.6.1.57 | - | -